# Monobactam biosynthesis - Sphingomonas sp. MM-1
KEGG pathway sphm00261
Organism: Sphingomonas sp. MM-1 (Prokaryotes > Bacteria > Alphaproteobacteria > Sphingomonas)
Derived from the reference map by orthology, which does not show that the pathway is active here.
Class: Metabolism > Biosynthesis of other secondary metabolites

Reactions
L-Aspartate => 4-Phospho-L-aspartate. ATP + L-Aspartate <=> ADP + 4-Phospho-L-aspartate (R00480, EC 2.7.2.4). Catalysed by aspartate kinase: G432_17555.
Sulfate => Adenylyl sulfate. ATP + Sulfate <=> Diphosphate + Adenylyl sulfate (R00529, EC 2.7.7.4). Catalysed by bifunctional enzyme CysN/CysC: G432_17725; sulfate adenylyltransferase subunit 2: G432_17720.
Pyruvate + L-Aspartate 4-semialdehyde => (2S,4S)-4-Hydroxy-2,3,4,5-tetrahydrodipicolinate. L-Aspartate 4-semialdehyde + Pyruvate <=> (2S,4S)-4-Hydroxy-2,3,4,5-tetrahydrodipicolinate + H2O (R10147, EC 4.3.3.7). Catalysed by 4-hydroxy-tetrahydrodipicolinate synthase: G432_18025.
(2S,4S)-4-Hydroxy-2,3,4,5-tetrahydrodipicolinate => 2,3,4,5-Tetrahydrodipicolinate. 2,3,4,5-Tetrahydrodipicolinate + NAD+ + H2O <=> (2S,4S)-4-Hydroxy-2,3,4,5-tetrahydrodipicolinate + NADH + H+ (R04198, EC 1.17.1.8). Catalysed by 4-hydroxy-tetrahydrodipicolinate reductase: G432_00120.
(2S,4S)-4-Hydroxy-2,3,4,5-tetrahydrodipicolinate => 2,3,4,5-Tetrahydrodipicolinate. 2,3,4,5-Tetrahydrodipicolinate + NADP+ + H2O <=> (2S,4S)-4-Hydroxy-2,3,4,5-tetrahydrodipicolinate + NADPH + H+ (R04199, EC 1.17.1.8). Catalysed by 4-hydroxy-tetrahydrodipicolinate reductase: G432_00120.

Other genes on the map
G432_00910: aspartate-semialdehyde dehydrogenase [K00133; EC 1.2.1.11]
